Chlorocyclohexane and chlorobenzene degradation in [Clostridium] sp. 2789STDY5834924 (metagenomic species pangenome msp_0906)
Subsystem of Gut microbiome atlas model msp_0906, a genome-scale metabolic model of [Clostridium] sp. 2789STDY5834924 (metagenomic species pangenome msp_0906). It holds 4 reactions.
The model file names no subsystems; reactions are grouped by the subsystem or pathway that their identifiers have in BiGG, VMH, KEGG or MetaCyc, so a group may be only a fragment of its pathway.

reaction | equation | compartment | EC | gene rule | PMID
rxn03670: 1,3,4,6-Tetrachloro-1,4-cyclohexadiene chlorohydrolase | H2O + 1,3,4,6-Tetrachloro-1,4-cyclohexadiene ⇌ H+ + Cl- + 2,4,5-Trichloro-2,5-cyclohexadiene-1-ol | cytosol | 3.8.1.5 | - | -
rxn03671 | H2O + 2,4,5-Trichloro-2,5-cyclohexadiene-1-ol ⇌ H+ + Cl- + 2,5-Dichloro-2,5-cyclohexadiene-1,4-diol | cytosol | 3.8.1.5 | - | -
rxn07484: beta-hexachlorocyclohexane halidohydrolase | H2O + beta-BHC ⇌ H+ + Cl- + beta-2,3,4,5,6-Pentachlorocyclohexanol | cytosol | 3.8.1.5 | - | -
rxn07485: beta-2,3,4,5,6-Pentachlorocyclohexanol halidohydrolase | H2O + beta-2,3,4,5,6-Pentachlorocyclohexanol ⇌ H+ + Cl- + beta-2,3,5,6-Tetrachloro-1,4-cyclohexanediol | cytosol | 3.8.1.5 | - | -